# Cardiolipin Biosynthesis CL(12:0/14:0/18:0/18:0) (SMP0005454, PW006252)

Organism: Saccharomyces cerevisiae
Category: Metabolite Pathway / Metabolic

## Reactions
1. Hydrogen Ion + Glycerone phosphate + NADPH => NADP + Glycerol 3-phosphate
2. (2E)-Hexadecenoyl-CoA + Glycerol 3-phosphate => Coenzyme A + 1-palmitoylglycerol 3-phosphate; enzyme: Glycerol-3-phosphate O-acyltransferase (GPT2, SCT1)
3. Palmityl-CoA + 1-palmitoylglycerol 3-phosphate => Coenzyme A + PA(12:0/14:0); enzyme: oleoyl-CoA: lysophosphatidate acyltransferase (LOA1, ALE1, TGL4, SLC1, TGL5)
4. Transport: PA(12:0/14:0) [Mitochondrial Outer Membrane] => PA(12:0/14:0) [Inner Membrane]; transporter: Ups1/Mdm35p heterodimer (UPS1, MDM35)
5. Transport: PA(12:0/14:0) [Endoplasmic Reticulum] => PA(12:0/14:0) [Mitochondrial Outer Membrane]; transporter: ERMES COMPLEX (MMM1, MDM12, MDM10, MDM34)
6. Cytidine triphosphate + Hydrogen Ion + PA(12:0/14:0) => CDP-DG(12:0/14:0) + Pyrophosphate; enzyme: Phosphatidate cytidylyltransferase (CDS1, TAM41); EC 2.7.7.41
7. CDP-DG(12:0/14:0) + Glycerol 3-phosphate => Cytidine monophosphate + PGP(16:0/16:0) + Hydrogen Ion; enzyme: CDP-diacylglycerol--glycerol-3-phosphate 3-phosphatidyltransferase (PGS1); EC 2.7.8.5
8. Water + PGP(16:0/16:0) => PG(16:0/16:0) + Phosphate; enzyme: Phosphatidylglycerophosphatase GEP4, mitochondrial (GEP4); EC 3.1.3.27
9. PG(16:0/16:0) + CDP-DG(18:0/18:0) => Cytidine monophosphate + Hydrogen Ion + CL(12:0/14:0/18:0/18:0); enzyme: Cardiolipin synthase (CMP-forming) (CRD1); EC 2.7.8.41
10. CL(12:0/14:0/18:0/18:0) => CL(12:0/14:0/18:0/18:0) (the change is not specified)
11. CL(12:0/14:0/18:0/18:0) => 1-MLCL(0:0/14:0/18:0/18:0); enzyme: lipase Cldp1 (CENPK1137D_3078)
12. 1-MLCL(0:0/14:0/18:0/18:0) => 2-MLCL(14:0/18:0/18:0/0:0)
13. 2-MLCL(14:0/18:0/18:0/0:0) => 2-MLCL(14:0/18:0/18:0/0:0) (the change is not specified)
14. 2-MLCL(14:0/18:0/18:0/0:0) => CL(12:0/14:0/18:0/18:0); enzyme: transacylase Taz1p (CENPK1137D_1833)

## Proteins
Glycerol-3-phosphate O-acyltransferase 2 (GPT2, P36148); Glycerol-3-phosphate O-acyltransferase 1 (SCT1, P32784); acyl-CoA:lyso-phospholipid acyltransferase (ALE1, Q08548); Probable 1-acyl-sn-glycerol-3-phosphate acyltransferase (SLC1, P33333); Lipase 4 (TGL4, P36165); Lysophosphatidic acid:oleoyl-CoA acyltransferase 1 (LOA1, Q06508); Lipase 5 (TGL5, Q12043); CDP-diacylglycerol--glycerol-3-phosphate 3-phosphatidyltransferase (PGS1, P25578); Phosphatidate cytidylyltransferase, mitochondrial (TAM41, P53230); Phosphatidylglycerophosphatase GEP4, mitochondrial (GEP4, P38812); Protein UPS1, mitochondrial (UPS1, Q05776); Mitochondrial distribution and morphology protein 34 (MDM34, P53083); Phosphatidate cytidylyltransferase (CDS1, P38221); Mitochondrial distribution and morphology protein 35 (MDM35, O60200); Maintenance of mitochondrial morphology protein 1 (MMM1, P41800); Mitochondrial distribution and morphology protein 10 (MDM10, P18409); Mitochondrial distribution and morphology protein 12 (MDM12, Q92328); Cardiolipin synthase (CMP-forming) (CRD1, Q07560); lipase Cldp1 (CENPK1137D_3078, N1P9W4); transacylase Taz1p (CENPK1137D_1833, N1NWI7)

## Metabolites
(2E)-Hexadecenoyl-CoA; 1-MLCL(0:0/14:0/18:0/18:0); 1-palmitoylglycerol 3-phosphate; 2-MLCL(14:0/18:0/18:0/0:0); CDP-DG(12:0/14:0); CDP-DG(18:0/18:0); CL(12:0/14:0/18:0/18:0); Coenzyme A; Cytidine monophosphate; Cytidine triphosphate; Glycerol 3-phosphate; Glycerone phosphate; Hydrogen Ion; NADP; NADPH; PA(12:0/14:0); PG(16:0/16:0); PGP(16:0/16:0); Palmityl-CoA; Phosphate; Pyrophosphate; Water

## Summary
The biosynthesis of cardiolipin (CL) begins in the endoplasmic reticulum. Glycerone phosphate interacts with an NADPH resulting in the release of NADP and glycerol 3-phosphate. Glycerol 3-phosphate reacts with glycerol-3-phosphate O-acyltransferase resulting in the release of 1-acyl-sn-glycerol 3-phosphate (lysophosphatidic acid or LysoPA). The resulting compound reacts with an acyl-CoA via lysophosphatidate acyltransferase, resulting in the release of a phosphatidic acid (PA or 1,2-diacyl-sn-glycerol 3-phosphate). Phosphatidic acid is transported to the mitochondrial outer membrane. Once in, it gets transported into the mitochondrial inner membrane. The phosphatidic acid reacts with cytidine triphosphate through a phosphatidate cytidyltransferase resulting in the release of a CDP-diacylglycerol (CDP-DG). The resulting compound reacts with a glycerol 3-phosphate through a CDP-diacylglycerol-glycerol-3-phosphate 3-phosphatidyltransferase resulting in the release of cytidine monophosphate and phosphatidylglycerophosphate (PGP). PGP reacts with phosphatidylglycerophosphatase GEP4 resulting in the release of phosphatidylglycerol (PG). PG reacts with a CDP-DG through a cardiolipin synthase resulting in the release of CL and cytidine monophosphate. Cardiolipin remodelling begins with the removal of an acyl chain to form 1-monolysocardiolipin (1-MLCL) via the lipase Cld1p. This is followed by the enzyme Taz1p transferring an acyl chain from a phospholipid (e.g. phosphatidylcholine) to reform cardiolipin.

## References
PMID 8196651, PMID 7961476, PMID 15210723, PMID 7476212, PMID 8789261, PMID 9169874, PMID 11544256, PMID 8196765, PMID 24374639, PMID 7608137, PMID 1332308, PMID 8972579, PMID 8203164